Pathway: Metabolic pathways - Castor canadensis (American beaver) (part 1 of 15)
KEGG pathway ccan01100
Organism: Castor canadensis (American beaver) (Eukaryotes > Animals > Mammals > Rodents)
The steps and any description are KEGG's general ones. This genome's genes are matched to them by orthology.
Class: Pathway map

## Fatty acid biosynthesis, elongation (module M00083, complete in this genome)
1. Acetyl-[acyl-carrier protein] + Malonyl-[acyl-carrier protein] <=> Acetoacetyl-[acp]. Acetyl-[acyl-carrier protein] + Malonyl-[acyl-carrier protein] <=> Acetoacetyl-[acp] + CO2 + Acyl-carrier protein (R04355, EC 2.3.1.179, 2.3.1.85). Catalysed by fatty acid synthase, animal type: Fasn (109702407); 3-oxoacyl-[acyl-carrier-protein] synthase II: Oxsm (109696874).
2. Acetoacetyl-[acp] <=> (3R)-3-Hydroxybutanoyl-[acyl-carrier protein]. (3R)-3-Hydroxybutanoyl-[acyl-carrier protein] + NADP+ <=> Acetoacetyl-[acp] + NADPH + H+ (R04533, EC 2.3.1.85, 1.1.1.-). Catalysed by fatty acid synthase, animal type: Fasn; carbonyl reductase 4 / 3-oxoacyl-[acyl-carrier protein] reductase beta subunit: Cbr4 (109681810).
3. (3R)-3-Hydroxybutanoyl-[acyl-carrier protein] <=> But-2-enoyl-[acyl-carrier protein]. (3R)-3-Hydroxybutanoyl-[acyl-carrier protein] <=> But-2-enoyl-[acyl-carrier protein] + H2O (R04428, EC 2.3.1.85). Catalysed by fatty acid synthase, animal type: Fasn.
4. But-2-enoyl-[acyl-carrier protein] <=> Butyryl-[acp]. Butyryl-[acp] + NADP+ <=> But-2-enoyl-[acyl-carrier protein] + NADPH + H+ (R04430, EC 2.3.1.85, 1.3.1.-). Catalysed by fatty acid synthase, animal type: Fasn; mitochondrial enoyl-[acyl-carrier protein] reductase / trans-2-enoyl-CoA reductase: Mecr (109682919).
5. Butyryl-[acp] + Malonyl-[acyl-carrier protein] <=> 3-Oxohexanoyl-[acp]. Butyryl-[acp] + Malonyl-[acyl-carrier protein] <=> 3-Oxohexanoyl-[acp] + CO2 + Acyl-carrier protein (R04952, EC 2.3.1.179, 2.3.1.85). Catalysed by fatty acid synthase, animal type: Fasn; 3-oxoacyl-[acyl-carrier-protein] synthase II: Oxsm.
6. 3-Oxohexanoyl-[acp] <=> (3R)-3-Hydroxyhexanoyl-[acyl-carrier protein]. (3R)-3-Hydroxyhexanoyl-[acyl-carrier protein] + NADP+ <=> 3-Oxohexanoyl-[acp] + NADPH + H+ (R04953, EC 2.3.1.85, 1.1.1.-). Catalysed by fatty acid synthase, animal type: Fasn; carbonyl reductase 4 / 3-oxoacyl-[acyl-carrier protein] reductase beta subunit: Cbr4.
7. (3R)-3-Hydroxyhexanoyl-[acyl-carrier protein] <=> trans-Hex-2-enoyl-[acp]. (3R)-3-Hydroxyhexanoyl-[acyl-carrier protein] <=> trans-Hex-2-enoyl-[acp] + H2O (R04954, EC 2.3.1.85). Catalysed by fatty acid synthase, animal type: Fasn.
8. trans-Hex-2-enoyl-[acp] <=> Hexanoyl-[acp]. Hexanoyl-[acp] + NADP+ <=> trans-Hex-2-enoyl-[acp] + NADPH + H+ (R04956, EC 2.3.1.85, 1.3.1.-). Catalysed by fatty acid synthase, animal type: Fasn; mitochondrial enoyl-[acyl-carrier protein] reductase / trans-2-enoyl-CoA reductase: Mecr.
9. Hexanoyl-[acp] + Malonyl-[acyl-carrier protein] <=> 3-Oxooctanoyl-[acp]. Hexanoyl-[acp] + Malonyl-[acyl-carrier protein] <=> 3-Oxooctanoyl-[acp] + CO2 + Acyl-carrier protein (R04957, EC 2.3.1.179, 2.3.1.85). Catalysed by fatty acid synthase, animal type: Fasn; 3-oxoacyl-[acyl-carrier-protein] synthase II: Oxsm.
10. 3-Oxooctanoyl-[acp] <=> (3R)-3-Hydroxyoctanoyl-[acyl-carrier protein]. (3R)-3-Hydroxyoctanoyl-[acyl-carrier protein] + NADP+ <=> 3-Oxooctanoyl-[acp] + NADPH + H+ (R04536, EC 2.3.1.85, 1.1.1.-). Catalysed by fatty acid synthase, animal type: Fasn; carbonyl reductase 4 / 3-oxoacyl-[acyl-carrier protein] reductase beta subunit: Cbr4.
11. (3R)-3-Hydroxyoctanoyl-[acyl-carrier protein] <=> trans-Oct-2-enoyl-[acp]. (3R)-3-Hydroxyoctanoyl-[acyl-carrier protein] <=> trans-Oct-2-enoyl-[acp] + H2O (R04537, EC 2.3.1.85). Catalysed by fatty acid synthase, animal type: Fasn.
12. trans-Oct-2-enoyl-[acp] <=> Octanoyl-[acp]. Octanoyl-[acp] + NADP+ <=> trans-Oct-2-enoyl-[acp] + NADPH + H+ (R04959, EC 2.3.1.85, 1.3.1.-). Catalysed by fatty acid synthase, animal type: Fasn; mitochondrial enoyl-[acyl-carrier protein] reductase / trans-2-enoyl-CoA reductase: Mecr.
13. Octanoyl-[acp] + Malonyl-[acyl-carrier protein] <=> 3-Oxodecanoyl-[acp]. Octanoyl-[acp] + Malonyl-[acyl-carrier protein] <=> 3-Oxodecanoyl-[acp] + CO2 + Acyl-carrier protein (R04960, EC 2.3.1.179, 2.3.1.85). Catalysed by fatty acid synthase, animal type: Fasn; 3-oxoacyl-[acyl-carrier-protein] synthase II: Oxsm.
14. 3-Oxodecanoyl-[acp] <=> (3R)-3-Hydroxydecanoyl-[acyl-carrier protein]. (3R)-3-Hydroxydecanoyl-[acyl-carrier protein] + NADP+ <=> 3-Oxodecanoyl-[acp] + NADPH (R04534, EC 2.3.1.85, 1.1.1.-). Catalysed by fatty acid synthase, animal type: Fasn; carbonyl reductase 4 / 3-oxoacyl-[acyl-carrier protein] reductase beta subunit: Cbr4.
15. (3R)-3-Hydroxydecanoyl-[acyl-carrier protein] <=> trans-Dec-2-enoyl-[acp]. (3R)-3-Hydroxydecanoyl-[acyl-carrier protein] <=> trans-Dec-2-enoyl-[acp] + H2O (R04535, EC 2.3.1.85). Catalysed by fatty acid synthase, animal type: Fasn.
16. trans-Dec-2-enoyl-[acp] <=> Decanoyl-[acp]. Decanoyl-[acp] + NADP+ <=> trans-Dec-2-enoyl-[acp] + NADPH + H+ (R04962, EC 2.3.1.85, 1.3.1.-). Catalysed by fatty acid synthase, animal type: Fasn; mitochondrial enoyl-[acyl-carrier protein] reductase / trans-2-enoyl-CoA reductase: Mecr.
17. Decanoyl-[acp] + Malonyl-[acyl-carrier protein] <=> 3-Oxododecanoyl-[acp]. Decanoyl-[acp] + Malonyl-[acyl-carrier protein] <=> 3-Oxododecanoyl-[acp] + CO2 + Acyl-carrier protein (R04963, EC 2.3.1.179, 2.3.1.85). Catalysed by fatty acid synthase, animal type: Fasn; 3-oxoacyl-[acyl-carrier-protein] synthase II: Oxsm.
18. 3-Oxododecanoyl-[acp] <=> (3R)-3-Hydroxydodecanoyl-[acyl-carrier protein]. (3R)-3-Hydroxydodecanoyl-[acyl-carrier protein] + NADP+ <=> 3-Oxododecanoyl-[acp] + NADPH + H+ (R04964, EC 2.3.1.85, 1.1.1.-). Catalysed by fatty acid synthase, animal type: Fasn; carbonyl reductase 4 / 3-oxoacyl-[acyl-carrier protein] reductase beta subunit: Cbr4.
19. (3R)-3-Hydroxydodecanoyl-[acyl-carrier protein] <=> trans-Dodec-2-enoyl-[acp]. (3R)-3-Hydroxydodecanoyl-[acyl-carrier protein] <=> trans-Dodec-2-enoyl-[acp] + H2O (R04965, EC 2.3.1.85). Catalysed by fatty acid synthase, animal type: Fasn.
20. trans-Dodec-2-enoyl-[acp] <=> Dodecanoyl-[acyl-carrier protein]. Dodecanoyl-[acyl-carrier protein] + NADP+ <=> trans-Dodec-2-enoyl-[acp] + NADPH + H+ (R04725, EC 2.3.1.85, 1.3.1.-). Catalysed by fatty acid synthase, animal type: Fasn; mitochondrial enoyl-[acyl-carrier protein] reductase / trans-2-enoyl-CoA reductase: Mecr.
21. Dodecanoyl-[acyl-carrier protein] + Malonyl-[acyl-carrier protein] <=> 3-Oxotetradecanoyl-[acp]. Dodecanoyl-[acyl-carrier protein] + Malonyl-[acyl-carrier protein] <=> 3-Oxotetradecanoyl-[acp] + CO2 + Acyl-carrier protein (R04726, EC 2.3.1.179, 2.3.1.85). Catalysed by fatty acid synthase, animal type: Fasn; 3-oxoacyl-[acyl-carrier-protein] synthase II: Oxsm.
22. 3-Oxotetradecanoyl-[acp] <=> (3R)-3-Hydroxytetradecanoyl-[acyl-carrier protein]. (3R)-3-Hydroxytetradecanoyl-[acyl-carrier protein] + NADP+ <=> 3-Oxotetradecanoyl-[acp] + NADPH + H+ (R04566, EC 2.3.1.85, 1.1.1.-). Catalysed by fatty acid synthase, animal type: Fasn; carbonyl reductase 4 / 3-oxoacyl-[acyl-carrier protein] reductase beta subunit: Cbr4.
23. (3R)-3-Hydroxytetradecanoyl-[acyl-carrier protein] <=> trans-Tetradec-2-enoyl-[acp]. (3R)-3-Hydroxytetradecanoyl-[acyl-carrier protein] <=> trans-Tetradec-2-enoyl-[acp] + H2O (R04568, EC 2.3.1.85). Catalysed by fatty acid synthase, animal type: Fasn.
24. trans-Tetradec-2-enoyl-[acp] <=> Tetradecanoyl-[acp]. Tetradecanoyl-[acp] + NADP+ <=> trans-Tetradec-2-enoyl-[acp] + NADPH + H+ (R04967, EC 2.3.1.85, 1.3.1.-). Catalysed by fatty acid synthase, animal type: Fasn; mitochondrial enoyl-[acyl-carrier protein] reductase / trans-2-enoyl-CoA reductase: Mecr.
25. Tetradecanoyl-[acp] + Malonyl-[acyl-carrier protein] <=> 3-Oxohexadecanoyl-[acp]. Tetradecanoyl-[acp] + Malonyl-[acyl-carrier protein] <=> 3-Oxohexadecanoyl-[acp] + CO2 + Acyl-carrier protein (R04968, EC 2.3.1.179, 2.3.1.85). Catalysed by fatty acid synthase, animal type: Fasn; 3-oxoacyl-[acyl-carrier-protein] synthase II: Oxsm.
26. 3-Oxohexadecanoyl-[acp] <=> (3R)-3-Hydroxypalmitoyl-[acyl-carrier protein]. (3R)-3-Hydroxypalmitoyl-[acyl-carrier protein] + NADP+ <=> 3-Oxohexadecanoyl-[acp] + NADPH + H+ (R04543, EC 2.3.1.85, 1.1.1.-). Catalysed by fatty acid synthase, animal type: Fasn; carbonyl reductase 4 / 3-oxoacyl-[acyl-carrier protein] reductase beta subunit: Cbr4.
27. (3R)-3-Hydroxypalmitoyl-[acyl-carrier protein] <=> trans-Hexadec-2-enoyl-[acp]. (3R)-3-Hydroxypalmitoyl-[acyl-carrier protein] <=> trans-Hexadec-2-enoyl-[acp] + H2O (R04544, EC 2.3.1.85). Catalysed by fatty acid synthase, animal type: Fasn.
28. trans-Hexadec-2-enoyl-[acp] <=> Hexadecanoyl-[acp]. Hexadecanoyl-[acp] + NADP+ <=> trans-Hexadec-2-enoyl-[acp] + NADPH + H+ (R04970, EC 2.3.1.85, 1.3.1.-). Catalysed by fatty acid synthase, animal type: Fasn; mitochondrial enoyl-[acyl-carrier protein] reductase / trans-2-enoyl-CoA reductase: Mecr.

## beta-Oxidation (module M00087, complete in this genome)
1. Palmitoyl-CoA <=> trans-Hexadec-2-enoyl-CoA. Palmitoyl-CoA + FAD <=> trans-Hexadec-2-enoyl-CoA + FADH2 (R01279, EC 1.3.3.6, 1.3.8.7, 1.3.8.8, 1.3.8.9). Catalysed by acyl-CoA oxidase: Acox1 (109683482), Acox3 (109687438); acyl-CoA dehydrogenase: Acadm (109687834); long-chain-acyl-CoA dehydrogenase: Acadl (109691994); very long chain acyl-CoA dehydrogenase: Acadvl (109674520).
2. trans-Hexadec-2-enoyl-CoA <=> (S)-3-Hydroxyhexadecanoyl-CoA. (S)-3-Hydroxyhexadecanoyl-CoA <=> trans-Hexadec-2-enoyl-CoA + H2O (R04738, EC 4.2.1.17). Catalysed by enoyl-CoA hydratase: Echs1 (109698398); enoyl-CoA hydratase / 3-hydroxyacyl-CoA dehydrogenase / 3,2-trans-enoyl-CoA isomerase: 109695163; enoyl-CoA hydratase / long-chain 3-hydroxyacyl-CoA dehydrogenase: Hadha (109685831).
3. (S)-3-Hydroxyhexadecanoyl-CoA <=> 3-Oxopalmitoyl-CoA. (S)-3-Hydroxyhexadecanoyl-CoA + NAD+ <=> 3-Oxopalmitoyl-CoA + NADH + H+ (R04737, EC 1.1.1.211, 1.1.1.35). Catalysed by 3-hydroxyacyl-CoA dehydrogenase: Hadh (109684305); enoyl-CoA hydratase / 3-hydroxyacyl-CoA dehydrogenase / 3,2-trans-enoyl-CoA isomerase: 109695163; enoyl-CoA hydratase / long-chain 3-hydroxyacyl-CoA dehydrogenase: Hadha.
4. 3-Oxopalmitoyl-CoA <=> Tetradecanoyl-CoA + Acetyl-CoA. Tetradecanoyl-CoA + Acetyl-CoA <=> CoA + 3-Oxopalmitoyl-CoA (R03991, EC 2.3.1.16). Catalysed by acetyl-CoA acyltransferase 2: Acaa2 (109698177); acetyl-CoA acyltransferase: Hadhb (109685833); acetyl-CoA acyltransferase 1: Acaa1 (109684530), 109695737.
5. Tetradecanoyl-CoA <=> trans-Tetradec-2-enoyl-CoA. Tetradecanoyl-CoA + FAD <=> trans-Tetradec-2-enoyl-CoA + FADH2 (R03990, EC 1.3.3.6, 1.3.8.7, 1.3.8.8, 1.3.8.9). Catalysed by acyl-CoA oxidase: Acox1, Acox3; acyl-CoA dehydrogenase: Acadm; long-chain-acyl-CoA dehydrogenase: Acadl; very long chain acyl-CoA dehydrogenase: Acadvl.
6. trans-Tetradec-2-enoyl-CoA <=> (S)-3-Hydroxytetradecanoyl-CoA. (S)-3-Hydroxytetradecanoyl-CoA <=> trans-Tetradec-2-enoyl-CoA + H2O (R04740, EC 4.2.1.17). Catalysed by enoyl-CoA hydratase: Echs1; enoyl-CoA hydratase / 3-hydroxyacyl-CoA dehydrogenase / 3,2-trans-enoyl-CoA isomerase: 109695163; enoyl-CoA hydratase / long-chain 3-hydroxyacyl-CoA dehydrogenase: Hadha.
7. (S)-3-Hydroxytetradecanoyl-CoA <=> 3-Oxotetradecanoyl-CoA. (S)-3-Hydroxytetradecanoyl-CoA + NAD+ <=> 3-Oxotetradecanoyl-CoA + NADH (R04739, EC 1.1.1.211, 1.1.1.35). Catalysed by 3-hydroxyacyl-CoA dehydrogenase: Hadh; enoyl-CoA hydratase / 3-hydroxyacyl-CoA dehydrogenase / 3,2-trans-enoyl-CoA isomerase: 109695163; enoyl-CoA hydratase / long-chain 3-hydroxyacyl-CoA dehydrogenase: Hadha.
8. 3-Oxotetradecanoyl-CoA <=> Lauroyl-CoA + Acetyl-CoA. Lauroyl-CoA + Acetyl-CoA <=> CoA + 3-Oxotetradecanoyl-CoA (R03858, EC 2.3.1.16). Catalysed by acetyl-CoA acyltransferase 2: Acaa2; acetyl-CoA acyltransferase: Hadhb; acetyl-CoA acyltransferase 1: Acaa1, 109695737.
9. Lauroyl-CoA <=> 2-trans-Dodecenoyl-CoA. Lauroyl-CoA + FAD <=> 2-trans-Dodecenoyl-CoA + FADH2 (R03857, EC 1.3.3.6, 1.3.8.7, 1.3.8.8). Catalysed by acyl-CoA oxidase: Acox1, Acox3; acyl-CoA dehydrogenase: Acadm; long-chain-acyl-CoA dehydrogenase: Acadl.
10. 2-trans-Dodecenoyl-CoA <=> (S)-3-Hydroxydodecanoyl-CoA. (S)-3-Hydroxydodecanoyl-CoA <=> 2-trans-Dodecenoyl-CoA + H2O (R04170, EC 4.2.1.17). Catalysed by enoyl-CoA hydratase: Echs1; enoyl-CoA hydratase / 3-hydroxyacyl-CoA dehydrogenase / 3,2-trans-enoyl-CoA isomerase: 109695163; enoyl-CoA hydratase / long-chain 3-hydroxyacyl-CoA dehydrogenase: Hadha.
11. (S)-3-Hydroxydodecanoyl-CoA <=> 3-Oxododecanoyl-CoA. (S)-3-Hydroxydodecanoyl-CoA + NAD+ <=> 3-Oxododecanoyl-CoA + NADH + H+ (R04741, EC 1.1.1.211, 1.1.1.35). Catalysed by 3-hydroxyacyl-CoA dehydrogenase: Hadh; enoyl-CoA hydratase / 3-hydroxyacyl-CoA dehydrogenase / 3,2-trans-enoyl-CoA isomerase: 109695163; enoyl-CoA hydratase / long-chain 3-hydroxyacyl-CoA dehydrogenase: Hadha.
12. 3-Oxododecanoyl-CoA <=> Decanoyl-CoA + Acetyl-CoA. Decanoyl-CoA + Acetyl-CoA <=> CoA + 3-Oxododecanoyl-CoA (R04742, EC 2.3.1.16). Catalysed by acetyl-CoA acyltransferase 2: Acaa2; acetyl-CoA acyltransferase: Hadhb; acetyl-CoA acyltransferase 1: Acaa1, 109695737.
13. Decanoyl-CoA <=> trans-Dec-2-enoyl-CoA. Decanoyl-CoA + FAD <=> trans-Dec-2-enoyl-CoA + FADH2 (R04754, EC 1.3.3.6, 1.3.8.7, 1.3.8.8). Catalysed by acyl-CoA oxidase: Acox1, Acox3; acyl-CoA dehydrogenase: Acadm; long-chain-acyl-CoA dehydrogenase: Acadl.
14. trans-Dec-2-enoyl-CoA <=> (S)-Hydroxydecanoyl-CoA. (S)-Hydroxydecanoyl-CoA <=> trans-Dec-2-enoyl-CoA + H2O (R04744, EC 4.2.1.17). Catalysed by enoyl-CoA hydratase: Echs1; enoyl-CoA hydratase / 3-hydroxyacyl-CoA dehydrogenase / 3,2-trans-enoyl-CoA isomerase: 109695163; enoyl-CoA hydratase / long-chain 3-hydroxyacyl-CoA dehydrogenase: Hadha.
15. (S)-Hydroxydecanoyl-CoA <=> 3-Oxodecanoyl-CoA. (S)-Hydroxydecanoyl-CoA + NAD+ <=> 3-Oxodecanoyl-CoA + NADH + H+ (R04743, EC 1.1.1.211, 1.1.1.35). Catalysed by 3-hydroxyacyl-CoA dehydrogenase: Hadh; enoyl-CoA hydratase / 3-hydroxyacyl-CoA dehydrogenase / 3,2-trans-enoyl-CoA isomerase: 109695163; enoyl-CoA hydratase / long-chain 3-hydroxyacyl-CoA dehydrogenase: Hadha.
16. 3-Oxodecanoyl-CoA <=> Octanoyl-CoA + Acetyl-CoA. Octanoyl-CoA + Acetyl-CoA <=> CoA + 3-Oxodecanoyl-CoA (R03778, EC 2.3.1.16). Catalysed by acetyl-CoA acyltransferase 2: Acaa2; acetyl-CoA acyltransferase: Hadhb; acetyl-CoA acyltransferase 1: Acaa1, 109695737.
17. Octanoyl-CoA <=> trans-Oct-2-enoyl-CoA. Octanoyl-CoA + FAD <=> trans-Oct-2-enoyl-CoA + FADH2 (R03777, EC 1.3.3.6, 1.3.8.7, 1.3.8.8). Catalysed by acyl-CoA oxidase: Acox1, Acox3; acyl-CoA dehydrogenase: Acadm; long-chain-acyl-CoA dehydrogenase: Acadl.
18. trans-Oct-2-enoyl-CoA <=> (S)-3-Hydroxyoctanoyl-CoA. (S)-3-Hydroxyoctanoyl-CoA <=> trans-Oct-2-enoyl-CoA + H2O (R04746, EC 4.2.1.17). Catalysed by enoyl-CoA hydratase: Echs1; enoyl-CoA hydratase / 3-hydroxyacyl-CoA dehydrogenase / 3,2-trans-enoyl-CoA isomerase: 109695163; enoyl-CoA hydratase / long-chain 3-hydroxyacyl-CoA dehydrogenase: Hadha.
19. (S)-3-Hydroxyoctanoyl-CoA <=> 3-Oxooctanoyl-CoA. (S)-3-Hydroxyoctanoyl-CoA + NAD+ <=> 3-Oxooctanoyl-CoA + NADH + H+ (R04745, EC 1.1.1.211, 1.1.1.35). Catalysed by 3-hydroxyacyl-CoA dehydrogenase: Hadh; enoyl-CoA hydratase / 3-hydroxyacyl-CoA dehydrogenase / 3,2-trans-enoyl-CoA isomerase: 109695163; enoyl-CoA hydratase / long-chain 3-hydroxyacyl-CoA dehydrogenase: Hadha.
20. 3-Oxooctanoyl-CoA <=> Hexanoyl-CoA + Acetyl-CoA. Hexanoyl-CoA + Acetyl-CoA <=> CoA + 3-Oxooctanoyl-CoA (R04747, EC 2.3.1.16). Catalysed by acetyl-CoA acyltransferase 2: Acaa2; acetyl-CoA acyltransferase: Hadhb; acetyl-CoA acyltransferase 1: Acaa1, 109695737.
21. Hexanoyl-CoA <=> trans-Hex-2-enoyl-CoA. Hexanoyl-CoA + FAD <=> trans-Hex-2-enoyl-CoA + FADH2 (R04751, EC 1.3.3.6, 1.3.8.1, 1.3.8.5, 1.3.8.7, 1.3.8.8). Catalysed by acyl-CoA oxidase: Acox1, Acox3; butyryl-CoA dehydrogenase: Acads (109696148); acyl-CoA dehydrogenase: Acadm; long-chain-acyl-CoA dehydrogenase: Acadl; short-chain 2-methylacyl-CoA dehydrogenase: Acadsb (109691642).
22. trans-Hex-2-enoyl-CoA <=> (S)-Hydroxyhexanoyl-CoA. (S)-Hydroxyhexanoyl-CoA <=> trans-Hex-2-enoyl-CoA + H2O (R04749, EC 4.2.1.17). Catalysed by enoyl-CoA hydratase: Echs1; enoyl-CoA hydratase / 3-hydroxyacyl-CoA dehydrogenase / 3,2-trans-enoyl-CoA isomerase: 109695163; enoyl-CoA hydratase / long-chain 3-hydroxyacyl-CoA dehydrogenase: Hadha.
23. (S)-Hydroxyhexanoyl-CoA <=> 3-Oxohexanoyl-CoA. (S)-Hydroxyhexanoyl-CoA + NAD+ <=> 3-Oxohexanoyl-CoA + NADH + H+ (R04748, EC 1.1.1.211, 1.1.1.35). Catalysed by 3-hydroxyacyl-CoA dehydrogenase: Hadh; enoyl-CoA hydratase / 3-hydroxyacyl-CoA dehydrogenase / 3,2-trans-enoyl-CoA isomerase: 109695163; enoyl-CoA hydratase / long-chain 3-hydroxyacyl-CoA dehydrogenase: Hadha.
24. 3-Oxohexanoyl-CoA <=> Butanoyl-CoA + Acetyl-CoA. Acetyl-CoA + Butanoyl-CoA <=> CoA + 3-Oxohexanoyl-CoA (R01177, EC 2.3.1.16, 2.3.1.9). Catalysed by acetyl-CoA C-acetyltransferase: Acat2 (109682995), Acat1 (109691015); acetyl-CoA acyltransferase 2: Acaa2; acetyl-CoA acyltransferase: Hadhb; acetyl-CoA acyltransferase 1: Acaa1, 109695737.
25. Butanoyl-CoA <=> Crotonoyl-CoA. Butanoyl-CoA + FAD <=> FADH2 + Crotonoyl-CoA (R01175, EC 1.3.3.6, 1.3.8.1, 1.3.8.7). Catalysed by acyl-CoA oxidase: Acox1, Acox3; butyryl-CoA dehydrogenase: Acads; acyl-CoA dehydrogenase: Acadm; short-chain 2-methylacyl-CoA dehydrogenase: Acadsb.
26. Crotonoyl-CoA <=> (S)-3-Hydroxybutanoyl-CoA. (S)-3-Hydroxybutanoyl-CoA <=> Crotonoyl-CoA + H2O (R03026, EC 4.2.1.17). Catalysed by enoyl-CoA hydratase: Echs1; enoyl-CoA hydratase / 3-hydroxyacyl-CoA dehydrogenase / 3,2-trans-enoyl-CoA isomerase: 109695163; enoyl-CoA hydratase / long-chain 3-hydroxyacyl-CoA dehydrogenase: Hadha.
27. (S)-3-Hydroxybutanoyl-CoA <=> Acetoacetyl-CoA. (S)-3-Hydroxybutanoyl-CoA + NAD+ <=> Acetoacetyl-CoA + NADH + H+ (R01975, EC 1.1.1.35). Catalysed by 3-hydroxyacyl-CoA dehydrogenase: Hadh; enoyl-CoA hydratase / 3-hydroxyacyl-CoA dehydrogenase / 3,2-trans-enoyl-CoA isomerase: 109695163.
28. Acetoacetyl-CoA <=> Acetyl-CoA. 2 Acetyl-CoA <=> CoA + Acetoacetyl-CoA (R00238, EC 2.3.1.16, 2.3.1.9). Catalysed by acetyl-CoA C-acetyltransferase: Acat2, Acat1; acetyl-CoA acyltransferase 2: Acaa2; acetyl-CoA acyltransferase: Hadhb; acetyl-CoA acyltransferase 1: Acaa1, 109695737.

## Fatty acid elongation in mitochondria (module M00085, complete in this genome)
1. Acyl-CoA + Acetyl-CoA => 3-Oxoacyl-CoA. Acyl-CoA + Acetyl-CoA <=> CoA + 3-Oxoacyl-CoA (R00391, EC 2.3.1.16). Catalysed by acetyl-CoA acyltransferase 2: Acaa2; acetyl-CoA acyltransferase: Hadhb.
2. 3-Oxoacyl-CoA => (3S)-3-Hydroxyacyl-CoA. (3S)-3-Hydroxyacyl-CoA + NAD+ <=> 3-Oxoacyl-CoA + NADH + H+ (R01778, EC 1.1.1.211, 1.1.1.35). Catalysed by 3-hydroxyacyl-CoA dehydrogenase: Hadh; enoyl-CoA hydratase / long-chain 3-hydroxyacyl-CoA dehydrogenase: Hadha.
3. (3S)-3-Hydroxyacyl-CoA => trans-2,3-Dehydroacyl-CoA. (3S)-3-Hydroxyacyl-CoA <=> trans-2,3-Dehydroacyl-CoA + H2O (R02685, EC 4.2.1.17). Catalysed by enoyl-CoA hydratase: Echs1; enoyl-CoA hydratase / long-chain 3-hydroxyacyl-CoA dehydrogenase: Hadha.
4. trans-2,3-Dehydroacyl-CoA => Acyl-CoA. Acyl-CoA + NADP+ <=> trans-2,3-Dehydroacyl-CoA + NADPH + H+ (R07162, EC 1.3.1.38). Catalysed by mitochondrial enoyl-[acyl-carrier protein] reductase / trans-2-enoyl-CoA reductase: Mecr.
5. From the substrate of step 1: Butanoyl-CoA + Acetyl-CoA <=> 3-Oxohexanoyl-CoA. Reaction R01177 (Acat2, Acat1, Acaa2, Hadhb, Acaa1, 109695737), as in step 24 of module M00087.
6. 3-Oxohexanoyl-CoA <=> (S)-Hydroxyhexanoyl-CoA. Reaction R04748 (Hadh, 109695163, Hadha), as in step 23 of module M00087.
7. (S)-Hydroxyhexanoyl-CoA <=> trans-Hex-2-enoyl-CoA. Reaction R04749 (Echs1, 109695163, Hadha), as in step 22 of module M00087.
8. trans-Hex-2-enoyl-CoA <=> Hexanoyl-CoA. trans-Hex-2-enoyl-CoA + NADPH + H+ <=> Hexanoyl-CoA + NADP+ (R06985, EC 1.3.1.38). Catalysed by mitochondrial enoyl-[acyl-carrier protein] reductase / trans-2-enoyl-CoA reductase: Mecr.
9. Hexanoyl-CoA + Acetyl-CoA <=> 3-Oxooctanoyl-CoA. Reaction R04747 (Acaa2, Hadhb, Acaa1, 109695737), as in step 20 of module M00087.
10. 3-Oxooctanoyl-CoA <=> (S)-3-Hydroxyoctanoyl-CoA. Reaction R04745 (Hadh, 109695163, Hadha), as in step 19 of module M00087.
11. (S)-3-Hydroxyoctanoyl-CoA <=> trans-Oct-2-enoyl-CoA. Reaction R04746 (Echs1, 109695163, Hadha), as in step 18 of module M00087.
12. trans-Oct-2-enoyl-CoA <=> Octanoyl-CoA. Octanoyl-CoA + NADP+ <=> trans-Oct-2-enoyl-CoA + NADPH + H+ (R03776, EC 1.3.1.38). Catalysed by mitochondrial enoyl-[acyl-carrier protein] reductase / trans-2-enoyl-CoA reductase: Mecr.
13. Octanoyl-CoA + Acetyl-CoA <=> 3-Oxodecanoyl-CoA. Reaction R03778 (Acaa2, Hadhb, Acaa1, 109695737), as in step 16 of module M00087.
14. 3-Oxodecanoyl-CoA <=> (S)-Hydroxydecanoyl-CoA. Reaction R04743 (Hadh, 109695163, Hadha), as in step 15 of module M00087.
15. (S)-Hydroxydecanoyl-CoA <=> trans-Dec-2-enoyl-CoA. Reaction R04744 (Echs1, 109695163, Hadha), as in step 14 of module M00087.
16. trans-Dec-2-enoyl-CoA <=> Decanoyl-CoA. Decanoyl-CoA + NADP+ <=> trans-Dec-2-enoyl-CoA + NADPH + H+ (R04753, EC 1.3.1.38). Catalysed by mitochondrial enoyl-[acyl-carrier protein] reductase / trans-2-enoyl-CoA reductase: Mecr.
17. Decanoyl-CoA + Acetyl-CoA <=> 3-Oxododecanoyl-CoA. Reaction R04742 (Acaa2, Hadhb, Acaa1, 109695737), as in step 12 of module M00087.
18. 3-Oxododecanoyl-CoA <=> (S)-3-Hydroxydodecanoyl-CoA. Reaction R04741 (Hadh, 109695163, Hadha), as in step 11 of module M00087.
19. (S)-3-Hydroxydodecanoyl-CoA <=> 2-trans-Dodecenoyl-CoA. Reaction R04170 (Echs1, 109695163, Hadha), as in step 10 of module M00087.
20. 2-trans-Dodecenoyl-CoA <=> Lauroyl-CoA. Lauroyl-CoA + NADP+ <=> 2-trans-Dodecenoyl-CoA + NADPH + H+ (R03856, EC 1.3.1.38). Catalysed by mitochondrial enoyl-[acyl-carrier protein] reductase / trans-2-enoyl-CoA reductase: Mecr.
21. Lauroyl-CoA + Acetyl-CoA <=> 3-Oxotetradecanoyl-CoA. Reaction R03858 (Acaa2, Hadhb, Acaa1, 109695737), as in step 8 of module M00087.
22. 3-Oxotetradecanoyl-CoA <=> (S)-3-Hydroxytetradecanoyl-CoA. Reaction R04739 (Hadh, 109695163, Hadha), as in step 7 of module M00087.
23. (S)-3-Hydroxytetradecanoyl-CoA <=> trans-Tetradec-2-enoyl-CoA. Reaction R04740 (Echs1, 109695163, Hadha), as in step 6 of module M00087.
24. trans-Tetradec-2-enoyl-CoA <=> Tetradecanoyl-CoA. Tetradecanoyl-CoA + NADP+ <=> trans-Tetradec-2-enoyl-CoA + NADPH + H+ (R03989, EC 1.3.1.38). Catalysed by mitochondrial enoyl-[acyl-carrier protein] reductase / trans-2-enoyl-CoA reductase: Mecr.
25. Tetradecanoyl-CoA + Acetyl-CoA <=> 3-Oxopalmitoyl-CoA. Reaction R03991 (Acaa2, Hadhb, Acaa1, 109695737), as in step 4 of module M00087.
26. 3-Oxopalmitoyl-CoA <=> (S)-3-Hydroxyhexadecanoyl-CoA. Reaction R04737 (Hadh, 109695163, Hadha), as in step 3 of module M00087.
27. (S)-3-Hydroxyhexadecanoyl-CoA <=> trans-Hexadec-2-enoyl-CoA. Reaction R04738 (Echs1, 109695163, Hadha), as in step 2 of module M00087.
28. trans-Hexadec-2-enoyl-CoA <=> Palmitoyl-CoA. Palmitoyl-CoA + NADP+ <=> trans-Hexadec-2-enoyl-CoA + NADPH + H+ (R01278, EC 1.3.1.38). Catalysed by mitochondrial enoyl-[acyl-carrier protein] reductase / trans-2-enoyl-CoA reductase: Mecr.

## Cholesterol biosynthesis, FPP => cholesterol (module M00101, complete in this genome)
1. trans,trans-Farnesyl diphosphate <=> Presqualene diphosphate. 2 trans,trans-Farnesyl diphosphate <=> Diphosphate + Presqualene diphosphate (R00702, EC 2.5.1.21). Catalysed by farnesyl-diphosphate farnesyltransferase: Fdft1 (109682022).
2. Presqualene diphosphate <=> Squalene. Presqualene diphosphate + NADPH + H+ <=> Diphosphate + Squalene + NADP+ (R02872, EC 2.5.1.21). Catalysed by farnesyl-diphosphate farnesyltransferase: Fdft1.
3. Squalene <=> (S)-2,3-Epoxysqualene. Squalene + Oxygen + [Reduced NADPH---hemoprotein reductase] <=> (S)-2,3-Epoxysqualene + [Oxidized NADPH---hemoprotein reductase] + H2O (R02874, EC 1.14.14.17). Catalysed by squalene monooxygenase: Sqle (109688126).
4. (S)-2,3-Epoxysqualene <=> Lanosterol (R03199, EC 5.4.99.7). Catalysed by lanosterol synthase: Lss (109695890).
5. Lanosterol <=> 4,4-Dimethyl-5alpha-cholesta-8,14,24-trien-3beta-ol. Lanosterol + 3 [Reduced NADPH---hemoprotein reductase] + 3 Oxygen <=> 4,4-Dimethyl-5alpha-cholesta-8,14,24-trien-3beta-ol + Formate + 3 [Oxidized NADPH---hemoprotein reductase] + 4 H2O (R05640, EC 1.14.14.154). Catalysed by sterol 14alpha-demethylase: Cyp51a1 (109684681).
6. 4,4-Dimethyl-5alpha-cholesta-8,14,24-trien-3beta-ol <=> 14-Demethyllanosterol. 14-Demethyllanosterol + NADP+ <=> 4,4-Dimethyl-5alpha-cholesta-8,14,24-trien-3beta-ol + NADPH + H+ (R05639, EC 1.3.1.70). Catalysed by Delta14-sterol reductase: Tm7sf2 (109687161); Delta14-sterol reductase (lamin-B receptor): Lbr (109695262), 109703101.
7. 14-Demethyllanosterol <=> 4alpha-Methylzymosterol-4-carboxylate. 14-Demethyllanosterol + 6 Ferrocytochrome b5 + 3 Oxygen + 6 H+ <=> 4alpha-Methylzymosterol-4-carboxylate + 6 Ferricytochrome b5 + 4 H2O (R07509, EC 1.14.18.9). Catalysed by methylsterol monooxygenase: Msmo1 (109687904).
8. 4alpha-Methylzymosterol-4-carboxylate <=> 3-Keto-4-methylzymosterol. 4alpha-Methylzymosterol-4-carboxylate + NADP+ <=> 3-Keto-4-methylzymosterol + NADPH + H+ + CO2 (R07494, EC 1.1.1.170). Catalysed by sterol-4alpha-carboxylate 3-dehydrogenase (decarboxylating): Nsdhl (109695438).
9. 3-Keto-4-methylzymosterol <=> 4alpha-Methylzymosterol. 3-Keto-4-methylzymosterol + NADPH + H+ <=> 4alpha-Methylzymosterol + NADP+ (R07495, EC 1.1.1.270). Catalysed by 17beta-estradiol 17-dehydrogenase / 3beta-hydroxysteroid 3-dehydrogenase: Hsd17b7 (109690973).
10. 4alpha-Methylzymosterol <=> 4alpha-Carboxy-5alpha-cholesta-8,24-dien-3beta-ol. 4alpha-Methylzymosterol + 6 Ferrocytochrome b5 + 3 Oxygen + 6 H+ <=> 4alpha-Carboxy-5alpha-cholesta-8,24-dien-3beta-ol + 6 Ferricytochrome b5 + 4 H2O (R12403, EC 1.14.18.9). Catalysed by methylsterol monooxygenase: Msmo1.
11. 4alpha-Carboxy-5alpha-cholesta-8,24-dien-3beta-ol <=> Zymosterone. 4alpha-Carboxy-5alpha-cholesta-8,24-dien-3beta-ol + NADP+ <=> Zymosterone + NADPH + H+ + CO2 (R12404, EC 1.1.1.170). Catalysed by sterol-4alpha-carboxylate 3-dehydrogenase (decarboxylating): Nsdhl.
12. Zymosterone <=> Zymosterol. Zymosterone + NADPH + H+ <=> Zymosterol + NADP+ (R12405, EC 1.1.1.270). Catalysed by 17beta-estradiol 17-dehydrogenase / 3beta-hydroxysteroid 3-dehydrogenase: Hsd17b7.
13. Zymosterol <=> 5alpha-Cholest-8-en-3beta-ol. Zymosterol + NADPH + H+ <=> 5alpha-Cholest-8-en-3beta-ol + NADP+ (R07498, EC 1.3.1.72). Catalysed by Delta24-sterol reductase: Dhcr24 (109682111).
14. 5alpha-Cholest-8-en-3beta-ol <=> Lathosterol. Lathosterol <=> 5alpha-Cholest-8-en-3beta-ol (R03353, EC 5.3.3.5). Catalysed by cholestenol Delta-isomerase: Ebp (109698115).
15. Lathosterol <=> 7-Dehydrocholesterol. Lathosterol + 2 Ferrocytochrome b5 + Oxygen + 2 H+ <=> 7-Dehydrocholesterol + 2 Ferricytochrome b5 + 2 H2O (R07215, EC 1.14.19.20). Catalysed by Delta7-sterol 5-desaturase: Sc5d (109698547).
16. 7-Dehydrocholesterol <=> Cholesterol. Cholesterol + NAD+ <=> 7-Dehydrocholesterol + NADH + H+ (R01451, EC 1.3.1.21). Catalysed by 7-dehydrocholesterol reductase: Dhcr7 (109689788). Alternatively: Cholesterol + NADP+ <=> 7-Dehydrocholesterol + NADPH + H+ (R01456, EC 1.3.1.21). Catalysed by 7-dehydrocholesterol reductase: Dhcr7.

## N-glycan precursor biosynthesis (module M00055, complete in this genome)
1. Dolichyl phosphate <=> N-Acetyl-D-glucosaminyldiphosphodolichol. UDP-N-acetyl-alpha-D-glucosamine + Dolichyl phosphate <=> UMP + N-Acetyl-D-glucosaminyldiphosphodolichol (R05969, EC 2.7.8.15). Catalysed by UDP-N-acetylglucosamine--dolichyl-phosphate N-acetylglucosaminephosphotransferase: Dpagt1 (109693337).
